Thiamine metabolism in Gardnerella vaginalis
Subsystem of 2702.269 (emmamglass/Gardnerella_Pangenome), a genome-scale metabolic model of Gardnerella vaginalis. It holds 9 reactions and 8 genes.
The model file names no subsystems; reactions are grouped by the subsystem or pathway that their identifiers have in BiGG, VMH, KEGG or MetaCyc, so a group may be only a fragment of its pathway.
The model names genes by KEGG entries, such as gvg:HMPREF0421_20209. These are probably homologs, not this organism's own genes.

1. Hydroxymethylpyrimidine Kinase (Phosphorylating) (rxn28046_c), EC 2.7.1.49
   Toxopyrimidine + ATP <=> ADP + H+ + 4-Amino-5-phosphomethyl-2-methylpyrimidine  (cytosol)
   Genes: gvg:HMPREF0421_20209

2. Hydroxymethylpyrimidine Phosphokinase (rxn28109_c), EC 2.7.4.7
   4-Amino-5-phosphomethyl-2-methylpyrimidine + ATP <=> 4-Amino-2-methyl-5-diphosphomethylpyrimidine + ADP  (cytosol)
   Genes: gvg:HMPREF0421_20209

3. Hydroxyethylthiazole Kinase (rxn31983_c), EC 2.7.1.50
   4-Methyl-5--2-hydroxyethyl-thiazole + ATP <=> 4-Methyl-5--2-phosphoethyl-thiazole + ADP + H+  (cytosol)
   Genes: gvh:HMPREF9231_0090 or gvh:HMPREF9231_0999

4. glycine oxidase (rxn07295_c), EC 1.4.3.19
   Glycine => Iminoglycine + 2 H+  (cytosol)
   Genes: gvg:HMPREF0421_20253

5. rxn02485 (rxn02485_c)
   Toxopyrimidine => AIR  (cytosol)
   Genes: gvg:HMPREF0421_20627

6. Thiamin Hydrolase (rxn32104_c), EC 3.5.99.2
   Toxopyrimidine + 4-Methyl-5--2-hydroxyethyl-thiazole => H2O + Thiamin  (cytosol)
   Genes: gvg:HMPREF0421_21010

7. Thiamine Pyrophosphokinase (rxn32226_c), EC 2.7.6.2
   Thiamin + ATP <=> TPP + AMP + H+  (cytosol)
   Genes: gvg:HMPREF0421_21167

8. Thiamin Diphosphate Phosphohydrolase (rxn31790_c), EC 3.6.1.15
   H2O + TPP <=> Phosphate + H+ + Thiamine phosphate  (cytosol)
   Genes: psuu:Psuf_007680

9. Rxnqt-4191.D (rxn33098_c), EC 3.1.3.-, 3.1.3.100, 3.1.3.2
   Thiamine phosphate + H2O => Phosphate + H+ + Thiamin  (cytosol)
   Genes: psuu:Psuf_007680

Genes: gvg:HMPREF0421_21167, gvg:HMPREF0421_20209, psuu:Psuf_007680, gvh:HMPREF9231_0090, gvh:HMPREF9231_0999, gvg:HMPREF0421_20253, gvg:HMPREF0421_20627, gvg:HMPREF0421_21010